One subsystem of EL (cumbof/muODE), a genome-scale metabolic model of an organism or community that the file does not name: 4 reactions and 1 gene.

1. 5-Methyltetrahydropteroyltri-L-glutamate:L-homocysteine S-methyltransferase, EC 2.1.1.14
   Homocysteine + 5-Methyltetrahydropteroyltri-L-glutamate -> L-Methionine + Tetrahydropteroyltri-L-glutamate  (cytosol)

2. ATP:L-methionine S-adenosyltransferase, EC 2.5.1.6
   H2O + ATP + L-Methionine -> H+ + Phosphate + PPi + S-Adenosyl-L-methionine  (cytosol)
   Genes: CP001726_1_1304

3. 5-methyltetrahydropteroyltri-L-glutamate:L-selenohomocysteine Se-methyltransferase, EC 2.1.1.14
   5-Methyltetrahydropteroyltri-L-glutamate + Selenohomocysteine <-> Tetrahydropteroyltri-L-glutamate + Selenomethionine  (cytosol)

4. ATP:L-selenomethione S-adenosyltransferase, EC 2.5.1.6
   H2O + ATP + Selenomethionine -> H+ + Phosphate + PPi + Se-Adenosylselenomethionine  (cytosol)
   Genes: CP001726_1_1304

Subsystem: PWY-6151-GS